reconB (resendislab/Modeling_Heterogeneity_Cancer_Metabolism_MICOM): Cholesterol metabolism
Organism: Homo sapiens
28 reactions and 18 genes.

1. dimethylallyltranstransferase, EC 2.5.1.1
   prenyl diphosphate(3-) + isopentenyl diphosphate(3-) -> diphosphate(3-) + geranyl diphosphate(3-)  (cytoplasm)
   Genes: GGPS1
   Evidence: PMID 17477828, 17477829

2. geranyltranstransferase, EC 2.5.1.10
   isopentenyl diphosphate(3-) + geranyl diphosphate(3-) -> diphosphate(3-) + 2-trans,6-trans-farnesyl diphosphate(3-)  (cytoplasm)
   Genes: GGPS1
   Evidence: PMID 17477828, 17477829

3. Hydroxymethylglutaryl CoA synthase (ir), EC 4.1.3.5
   H2O + acetoacetyl-CoA(4-) + acetyl-CoA(4-) -> H+ + coenzyme A(4-) + (3S)-3-hydroxy-3-methylglutaryl-CoA  (cytoplasm)
   Genes: HMGCS1
   Evidence: PMID 1358203
   Note: NCD New assignment: EC-2.3.3.10 EC-4.1.3.5 (created 1961, deleted 2002). Enzyme Commission Made irreversible to match KEGG data for S. aureus

4. mevalonate kinase (atp), EC 2.7.1.36
   ATP(4-) + (R)-mevalonate -> H+ + ADP(3-) + (R)-5-phosphonatomevalonate(3-)  (peroxisome)
   Genes: MVK
   Evidence: PMID 11111079
   Note: peroxisomal version NJ

5. phosphomevalonate kinase, EC 2.7.4.2
   ATP(4-) + (R)-5-phosphonatomevalonate(3-) -> ADP(3-) + (R)-5-diphosphomevalonic acid  (peroxisome)
   Genes: PMVK
   Evidence: PMID 11111079
   Note: peroxisomal version - NJ

6. diphosphomevalonate decarboxylase, EC 4.1.1.33
   ATP(4-) + (R)-5-diphosphomevalonic acid -> ADP(3-) + CO2 + isopentenyl diphosphate(3-) + phosphate  (peroxisome)
   Genes: MVD
   Evidence: PMID 8188698
   Note: peroxisomal version - NJ

7. C-14 sterol reductase, EC 1.3.1.70
   H+ + 4,4-dimethyl-5alpha-cholesta-8,14,24-trien-3beta-ol + NADPH(4-) -> 14-demethyllanosterol + NADP(3-)  (endoplasmic reticulum)
   Genes: TM7SF2
   Evidence: PMID 16784888
   Note: NCD ER version NJ

8. C-4 sterol methyl oxidase (4,4-dimethylzymosterol)
   3 dioxygen + 3 H+ + 3 NADPH(4-) + 14-demethyllanosterol -> 4 H2O + 3 NADP(3-) + 4beta-methylzymosterol-4alpha-carboxylic acid  (endoplasmic reticulum)
   Genes: MSMO1
   Note: EC 1.-.-.- NCD ER version NJ

9. C-3 sterol dehydrogenase (4-methylzymosterol)
   NADP(3-) + 4beta-methylzymosterol-4alpha-carboxylic acid -> H+ + NADPH(4-) + 3-dehydro-4-methylzymosterol + CO2  (endoplasmic reticulum)
   Genes: NSDHL
   Evidence: PMID 10710235, 14506130
   Note: NCD ER version NJ

10. C-4 methyl sterol oxidase
   dioxygen + NADP(3-) + 3-dehydro-4-methylzymosterol -> H+ + NADPH(4-) + CO2 + zymosterol intermediate 2  (endoplasmic reticulum)
   Genes: NSDHL
   Note: double check rxn specifics - see lit ref: Marijanovic, Molecular Endocrinology 2003 17:1715-1725 ER version NJ

11. C-3 sterol keto reductase (zymosterol)
   H+ + NADPH(4-) + zymosterol intermediate 2 -> NADP(3-) + zymosterol  (endoplasmic reticulum)
   Genes: HSD17B4
   Evidence: PMID 12829805

12. Lanosterol,NADPH:oxygen oxidoreductase (14-methyl cleaving) Biosynthesis of steroids EC:1.14.13.70
   3 dioxygen + 2 H+ + 3 NADPH(4-) + lanosterol <-> 4 H2O + 4,4-dimethyl-5alpha-cholesta-8,14,24-trien-3beta-ol + 3 NADP(3-) + formate  (endoplasmic reticulum)
   Genes: CYP51A1
   Evidence: PMID 11969204, 7946524

13. lanosterol D24-reductase Biosynthesis of steroids EC:1.3.1.72
   NADP(3-) + 5alpha-cholest-7-en-3beta-ol <-> H+ + NADPH(4-) + 5alpha-cholesta-7,24-dien-3beta-ol  (endoplasmic reticulum)
   Genes: DHCR24
   Evidence: PMID 7946524

14. 24-dehydrocholesterol reductase [Precursor]
   FADH2(2-) + 5alpha-cholesta-7,24-dien-3beta-ol -> FAD + 5alpha-cholest-7-en-3beta-ol  (endoplasmic reticulum)
   Genes: CYP7A1 or DHCR24
   Evidence: PMID 17984220, 19520779, 19520780
   Note: lanosterol -> cholesterol pathway FAD known to be cofactor, other details missing NJ

15. Lathosterol oxidase, EC 1.3.3.2
   dioxygen + H+ + NADPH(4-) + 5alpha-cholest-7-en-3beta-ol -> cholesta-5,7-dien-3beta-ol + 2 H2O + NADP(3-)  (endoplasmic reticulum)
   Genes: SC5D or CYP7A1
   Evidence: PMID 10344195
   Note: lanosterol -> cholesterol pathway NJ

16. 7-dehydrocholesterol reductase, EC 1.3.1.21
   cholesta-5,7-dien-3beta-ol + H+ + NADPH(4-) -> NADP(3-) + cholesterol  (endoplasmic reticulum)
   Genes: DHCR7
   Evidence: PMID 15670717
   Note: lanosterol -> cholesterol pathway see paper refs Moebius et al PNAS 95:1899-1902 - check/re-check lit for more specific details (NADPH known to be cofactor - also NADH?, possibly rev?) NJ

17. delta24-sterol reductase Biosynthesis of steroids EC:1.3.1.72
   H+ + NADPH(4-) + zymosterol <-> NADP(3-) + 5alpha-cholest-8-en-3beta-ol  (endoplasmic reticulum)
   Genes: DHCR24
   Evidence: PMID 12162789, 9291139, 9638657

18. 3-beta-hydroxysteroid-delta(8),delta(7)-isomerase, EC 5.3.3.5
   5alpha-cholest-8-en-3beta-ol -> 5alpha-cholest-7-en-3beta-ol  (endoplasmic reticulum)
   Genes: EBP
   Evidence: PMID 10391219
   Note: involved in lanosterol -> cholesterol pathway NJ

19. Lathosterol oxidase, EC 1.3.3.2
   dioxygen + H+ + NADPH(4-) + 5alpha-cholesta-7,24-dien-3beta-ol -> 2 H2O + NADP(3-) + 7-dehydrodesmosterol  (endoplasmic reticulum)
   Genes: SC5D
   Evidence: PMID 10344195
   Note: lanosterol -> cholesterol pathway NJ

20. 7-dehydrocholesterol reductase, EC 1.3.1.21
   H+ + NADPH(4-) + 7-dehydrodesmosterol -> NADP(3-) + desmosterol  (endoplasmic reticulum)
   Genes: DHCR7
   Evidence: PMID 9465114
   Note: lanosterol -> cholesterol pathway see paper refs Moebius et al PNAS 95:1899-1902 - check/re-check lit for more specific details (NADPH known to be cofactor - also NADH?, possibly rev?) NJ

21. 24-dehydrocholesterol reductase [Precursor]
   FADH2(2-) + desmosterol -> cholesterol + FAD  (endoplasmic reticulum)
   Genes: DHCR24
   Evidence: PMID 17984220, 19520779, 19520780
   Note: lanosterol -> cholesterol pathway FAD known to be cofactor, other details missing NJ

22. Squalene epoxidase, endoplasmic reticular (NADP), EC 1.14.99.7
   dioxygen + H+ + NADPH(4-) + squalene -> H2O + NADP(3-) + (S)-2,3-epoxysqualene  (endoplasmic reticulum)
   Genes: SQLE
   Evidence: PMID 1964954

23. lanosterol synthase, EC 5.4.99.7
   (S)-2,3-epoxysqualene -> lanosterol  (endoplasmic reticulum)
   Genes: LSS
   Evidence: PMID 17925399, 17925400, 18830876, 18830877
   Note: NCD ER version - NJ

24. Squalene synthase, EC 2.5.1.21
   H+ + NADPH(4-) + 2 2-trans,6-trans-farnesyl diphosphate(3-) -> NADP(3-) + 2 diphosphate(3-) + squalene  (endoplasmic reticulum)
   Genes: FDFT1
   Evidence: PMID 1318747
   Note: This is a lumped reaction: Rxn 1: 2 frdp -> 2 ppi + presqualene diphosphate Rxn 2: presqualene diphosphate + NADPH -> squalene + NADP NCD ER version - NJ

25. 24-dehydrocholesterol reductase [Precursor]
   zymosterol + FADH2(2-) -> FAD + 5alpha-cholest-8-en-3beta-ol  (endoplasmic reticulum)
   Genes: DHCR24
   Evidence: PMID 17984220, 19520779, 19520780
   Note: lanosterol -> cholesterol pathway FAD known to be cofactor, other details missing NJ

26. 3-beta-hydroxysteroid-delta(8),delta(7)-isomerase, EC 5.3.3.5
   zymosterol -> 5alpha-cholesta-7,24-dien-3beta-ol  (endoplasmic reticulum)
   Genes: EBP
   Evidence: PMID 10391219
   Note: involved in lanosterol -> cholesterol pathway NJ

27. C-4 methyl sterol oxidase
   dioxygen + 3-dehydro-4-methylzymosterol + NAD(1-) -> H+ + CO2 + NADH(2-) + zymosterol intermediate 2  (endoplasmic reticulum)
   Genes: MSMO1 or NSDHL
   Note: double check rxn specifics - see lit ref: Marijanovic, Molecular Endocrinology 2003 17:1715-1725 ER version NJ

28. C-3 sterol dehydrogenase (4-methylzymosterol), EC 5.3.3.1
   4beta-methylzymosterol-4alpha-carboxylic acid + NAD(1-) -> H+ + 3-dehydro-4-methylzymosterol + CO2 + NADH(2-)  (endoplasmic reticulum)
   Genes: NSDHL
   Evidence: PMID 12829805
   Note: NCD ER version NJ